Pathway: Fatty acid biosynthesis - Synechococcus sp. CBW1002
KEGG pathway synz00061
Organism: Synechococcus sp. CBW1002 (Prokaryotes > Bacteria > Cyanobacteriota > Synechococcus)
Derived from the reference map by orthology, which does not show that the pathway is active here.
Only part of this genome's gene assignments is listed here.
Class: Metabolism > Lipid metabolism

Fatty acid biosynthesis, elongation (module M00083, complete in this genome):
(1) Acetyl-[acyl-carrier protein] + Malonyl-[acyl-carrier protein] => Acetoacetyl-[acp]. Acetyl-[acyl-carrier protein] + Malonyl-[acyl-carrier protein] <=> Acetoacetyl-[acp] + CO2 + Acyl-carrier protein (R04355, EC 2.3.1.179). Catalysed by 3-oxoacyl-[acyl-carrier-protein] synthase II: fabF (H8F24_04500).
(2) Acetoacetyl-[acp] <=> (3R)-3-Hydroxybutanoyl-[acyl-carrier protein]. (3R)-3-Hydroxybutanoyl-[acyl-carrier protein] + NADP+ <=> Acetoacetyl-[acp] + NADPH + H+ (R04533, EC 1.1.1.100). Catalysed by 3-oxoacyl-[acyl-carrier protein] reductase: H8F24_03930.
(3) (3R)-3-Hydroxybutanoyl-[acyl-carrier protein] <=> But-2-enoyl-[acyl-carrier protein]. (3R)-3-Hydroxybutanoyl-[acyl-carrier protein] <=> But-2-enoyl-[acyl-carrier protein] + H2O (R04428, EC 4.2.1.59). Catalysed by 3-hydroxyacyl-[acyl-carrier-protein] dehydratase: fabZ (H8F24_00650).
(4) But-2-enoyl-[acyl-carrier protein] <=> Butyryl-[acp]. Butyryl-[acp] + NAD+ <=> But-2-enoyl-[acyl-carrier protein] + NADH + H+ (R04429, EC 1.3.1.9). Catalysed by enoyl-[acyl-carrier protein] reductase I: fabI (H8F24_04895). Alternatively: Butyryl-[acp] + NADP+ <=> But-2-enoyl-[acyl-carrier protein] + NADPH + H+ (R04430, EC 1.3.1.10). Catalysed by enoyl-[acyl-carrier protein] reductase I: fabI.
(5) Butyryl-[acp] + Malonyl-[acyl-carrier protein] => 3-Oxohexanoyl-[acp]. Butyryl-[acp] + Malonyl-[acyl-carrier protein] <=> 3-Oxohexanoyl-[acp] + CO2 + Acyl-carrier protein (R04952, EC 2.3.1.179). Catalysed by 3-oxoacyl-[acyl-carrier-protein] synthase II: fabF.
(6) 3-Oxohexanoyl-[acp] <=> (3R)-3-Hydroxyhexanoyl-[acyl-carrier protein]. (3R)-3-Hydroxyhexanoyl-[acyl-carrier protein] + NADP+ <=> 3-Oxohexanoyl-[acp] + NADPH + H+ (R04953, EC 1.1.1.100). Catalysed by 3-oxoacyl-[acyl-carrier protein] reductase: H8F24_03930.
(7) (3R)-3-Hydroxyhexanoyl-[acyl-carrier protein] <=> trans-Hex-2-enoyl-[acp]. (3R)-3-Hydroxyhexanoyl-[acyl-carrier protein] <=> trans-Hex-2-enoyl-[acp] + H2O (R04954, EC 4.2.1.59). Catalysed by 3-hydroxyacyl-[acyl-carrier-protein] dehydratase: fabZ.
(8) trans-Hex-2-enoyl-[acp] <=> Hexanoyl-[acp]. Hexanoyl-[acp] + NAD+ <=> trans-Hex-2-enoyl-[acp] + NADH + H+ (R04955, EC 1.3.1.9). Catalysed by enoyl-[acyl-carrier protein] reductase I: fabI. Alternatively: Hexanoyl-[acp] + NADP+ <=> trans-Hex-2-enoyl-[acp] + NADPH + H+ (R04956, EC 1.3.1.10). Catalysed by enoyl-[acyl-carrier protein] reductase I: fabI.
(9) Hexanoyl-[acp] + Malonyl-[acyl-carrier protein] => 3-Oxooctanoyl-[acp]. Hexanoyl-[acp] + Malonyl-[acyl-carrier protein] <=> 3-Oxooctanoyl-[acp] + CO2 + Acyl-carrier protein (R04957, EC 2.3.1.179). Catalysed by 3-oxoacyl-[acyl-carrier-protein] synthase II: fabF.
(10) 3-Oxooctanoyl-[acp] <=> (3R)-3-Hydroxyoctanoyl-[acyl-carrier protein]. (3R)-3-Hydroxyoctanoyl-[acyl-carrier protein] + NADP+ <=> 3-Oxooctanoyl-[acp] + NADPH + H+ (R04536, EC 1.1.1.100). Catalysed by 3-oxoacyl-[acyl-carrier protein] reductase: H8F24_03930.
(11) (3R)-3-Hydroxyoctanoyl-[acyl-carrier protein] <=> trans-Oct-2-enoyl-[acp]. (3R)-3-Hydroxyoctanoyl-[acyl-carrier protein] <=> trans-Oct-2-enoyl-[acp] + H2O (R04537, EC 4.2.1.59). Catalysed by 3-hydroxyacyl-[acyl-carrier-protein] dehydratase: fabZ.
(12) trans-Oct-2-enoyl-[acp] <=> Octanoyl-[acp]. Octanoyl-[acp] + NAD+ <=> trans-Oct-2-enoyl-[acp] + NADH + H+ (R04958, EC 1.3.1.9). Catalysed by enoyl-[acyl-carrier protein] reductase I: fabI. Alternatively: Octanoyl-[acp] + NADP+ <=> trans-Oct-2-enoyl-[acp] + NADPH + H+ (R04959, EC 1.3.1.10). Catalysed by enoyl-[acyl-carrier protein] reductase I: fabI.
(13) Octanoyl-[acp] + Malonyl-[acyl-carrier protein] => 3-Oxodecanoyl-[acp]. Octanoyl-[acp] + Malonyl-[acyl-carrier protein] <=> 3-Oxodecanoyl-[acp] + CO2 + Acyl-carrier protein (R04960, EC 2.3.1.179). Catalysed by 3-oxoacyl-[acyl-carrier-protein] synthase II: fabF.
(14) 3-Oxodecanoyl-[acp] <=> (3R)-3-Hydroxydecanoyl-[acyl-carrier protein]. (3R)-3-Hydroxydecanoyl-[acyl-carrier protein] + NADP+ <=> 3-Oxodecanoyl-[acp] + NADPH (R04534, EC 1.1.1.100). Catalysed by 3-oxoacyl-[acyl-carrier protein] reductase: H8F24_03930.
(15) (3R)-3-Hydroxydecanoyl-[acyl-carrier protein] <=> trans-Dec-2-enoyl-[acp]. (3R)-3-Hydroxydecanoyl-[acyl-carrier protein] <=> trans-Dec-2-enoyl-[acp] + H2O (R04535, EC 4.2.1.59). Catalysed by 3-hydroxyacyl-[acyl-carrier-protein] dehydratase: fabZ.
(16) trans-Dec-2-enoyl-[acp] <=> Decanoyl-[acp]. Decanoyl-[acp] + NAD+ <=> trans-Dec-2-enoyl-[acp] + NADH + H+ (R04961, EC 1.3.1.9). Catalysed by enoyl-[acyl-carrier protein] reductase I: fabI. Alternatively: Decanoyl-[acp] + NADP+ <=> trans-Dec-2-enoyl-[acp] + NADPH + H+ (R04962, EC 1.3.1.10). Catalysed by enoyl-[acyl-carrier protein] reductase I: fabI.
(17) Decanoyl-[acp] + Malonyl-[acyl-carrier protein] => 3-Oxododecanoyl-[acp]. Decanoyl-[acp] + Malonyl-[acyl-carrier protein] <=> 3-Oxododecanoyl-[acp] + CO2 + Acyl-carrier protein (R04963, EC 2.3.1.179). Catalysed by 3-oxoacyl-[acyl-carrier-protein] synthase II: fabF.
(18) 3-Oxododecanoyl-[acp] <=> (3R)-3-Hydroxydodecanoyl-[acyl-carrier protein]. (3R)-3-Hydroxydodecanoyl-[acyl-carrier protein] + NADP+ <=> 3-Oxododecanoyl-[acp] + NADPH + H+ (R04964, EC 1.1.1.100). Catalysed by 3-oxoacyl-[acyl-carrier protein] reductase: H8F24_03930.
(19) (3R)-3-Hydroxydodecanoyl-[acyl-carrier protein] <=> trans-Dodec-2-enoyl-[acp]. (3R)-3-Hydroxydodecanoyl-[acyl-carrier protein] <=> trans-Dodec-2-enoyl-[acp] + H2O (R04965, EC 4.2.1.59). Catalysed by 3-hydroxyacyl-[acyl-carrier-protein] dehydratase: fabZ.
(20) trans-Dodec-2-enoyl-[acp] <=> Dodecanoyl-[acyl-carrier protein]. Dodecanoyl-[acyl-carrier protein] + NAD+ <=> trans-Dodec-2-enoyl-[acp] + NADH + H+ (R04724, EC 1.3.1.9). Catalysed by enoyl-[acyl-carrier protein] reductase I: fabI. Alternatively: Dodecanoyl-[acyl-carrier protein] + NADP+ <=> trans-Dodec-2-enoyl-[acp] + NADPH + H+ (R04725, EC 1.3.1.10). Catalysed by enoyl-[acyl-carrier protein] reductase I: fabI.
(21) Dodecanoyl-[acyl-carrier protein] + Malonyl-[acyl-carrier protein] => 3-Oxotetradecanoyl-[acp]. Dodecanoyl-[acyl-carrier protein] + Malonyl-[acyl-carrier protein] <=> 3-Oxotetradecanoyl-[acp] + CO2 + Acyl-carrier protein (R04726, EC 2.3.1.179). Catalysed by 3-oxoacyl-[acyl-carrier-protein] synthase II: fabF.
(22) 3-Oxotetradecanoyl-[acp] <=> (3R)-3-Hydroxytetradecanoyl-[acyl-carrier protein]. (3R)-3-Hydroxytetradecanoyl-[acyl-carrier protein] + NADP+ <=> 3-Oxotetradecanoyl-[acp] + NADPH + H+ (R04566, EC 1.1.1.100). Catalysed by 3-oxoacyl-[acyl-carrier protein] reductase: H8F24_03930.
(23) (3R)-3-Hydroxytetradecanoyl-[acyl-carrier protein] <=> trans-Tetradec-2-enoyl-[acp]. (3R)-3-Hydroxytetradecanoyl-[acyl-carrier protein] <=> trans-Tetradec-2-enoyl-[acp] + H2O (R04568, EC 4.2.1.59). Catalysed by 3-hydroxyacyl-[acyl-carrier-protein] dehydratase: fabZ.
(24) trans-Tetradec-2-enoyl-[acp] <=> Tetradecanoyl-[acp]. Tetradecanoyl-[acp] + NAD+ <=> trans-Tetradec-2-enoyl-[acp] + NADH + H+ (R04966, EC 1.3.1.9). Catalysed by enoyl-[acyl-carrier protein] reductase I: fabI. Alternatively: Tetradecanoyl-[acp] + NADP+ <=> trans-Tetradec-2-enoyl-[acp] + NADPH + H+ (R04967, EC 1.3.1.10). Catalysed by enoyl-[acyl-carrier protein] reductase I: fabI.
(25) Tetradecanoyl-[acp] + Malonyl-[acyl-carrier protein] => 3-Oxohexadecanoyl-[acp]. Tetradecanoyl-[acp] + Malonyl-[acyl-carrier protein] <=> 3-Oxohexadecanoyl-[acp] + CO2 + Acyl-carrier protein (R04968, EC 2.3.1.179). Catalysed by 3-oxoacyl-[acyl-carrier-protein] synthase II: fabF.
(26) 3-Oxohexadecanoyl-[acp] <=> (3R)-3-Hydroxypalmitoyl-[acyl-carrier protein]. (3R)-3-Hydroxypalmitoyl-[acyl-carrier protein] + NADP+ <=> 3-Oxohexadecanoyl-[acp] + NADPH + H+ (R04543, EC 1.1.1.100). Catalysed by 3-oxoacyl-[acyl-carrier protein] reductase: H8F24_03930.
(27) (3R)-3-Hydroxypalmitoyl-[acyl-carrier protein] <=> trans-Hexadec-2-enoyl-[acp]. (3R)-3-Hydroxypalmitoyl-[acyl-carrier protein] <=> trans-Hexadec-2-enoyl-[acp] + H2O (R04544, EC 4.2.1.59). Catalysed by 3-hydroxyacyl-[acyl-carrier-protein] dehydratase: fabZ.
(28) trans-Hexadec-2-enoyl-[acp] <=> Hexadecanoyl-[acp]. Hexadecanoyl-[acp] + NAD+ <=> trans-Hexadec-2-enoyl-[acp] + NADH + H+ (R04969, EC 1.3.1.9). Catalysed by enoyl-[acyl-carrier protein] reductase I: fabI. Alternatively: Hexadecanoyl-[acp] + NADP+ <=> trans-Hexadec-2-enoyl-[acp] + NADPH + H+ (R04970, EC 1.3.1.10). Catalysed by enoyl-[acyl-carrier protein] reductase I: fabI.

Further reactions:
* Acetyl-CoA <=> Malonyl-CoA. ATP + Acetyl-CoA + HCO3- <=> ADP + Orthophosphate + Malonyl-CoA (R00742, EC 6.4.1.2). Catalysed by acetyl-CoA carboxylase, biotin carboxylase subunit: accC (H8F24_09535); acetyl-CoA carboxylase biotin carboxyl carrier protein: accB (H8F24_05230).
* Malonyl-CoA => Malonyl-[acyl-carrier protein]. Malonyl-CoA + Acyl-carrier protein <=> CoA + Malonyl-[acyl-carrier protein] (R01626, EC 2.3.1.39). Catalysed by [acyl-carrier-protein] S-malonyltransferase: fabD (H8F24_02505).
* Acyl-[acyl-carrier protein] + Malonyl-[acyl-carrier protein] => 3-Oxoacyl-[acyl-carrier protein]. Acyl-[acyl-carrier protein] + Malonyl-[acyl-carrier protein] <=> 3-Oxoacyl-[acyl-carrier protein] + CO2 + Acyl-carrier protein (R02768, EC 2.3.1.179). Catalysed by 3-oxoacyl-[acyl-carrier-protein] synthase II: fabF.
* 3-Oxoacyl-[acyl-carrier protein] <=> (3R)-3-Hydroxyacyl-[acyl-carrier protein]. (3R)-3-Hydroxyacyl-[acyl-carrier protein] + NADP+ <=> 3-Oxoacyl-[acyl-carrier protein] + NADPH + H+ (R02767, EC 1.1.1.100). Catalysed by 3-oxoacyl-[acyl-carrier protein] reductase: H8F24_03930.
* (3R)-3-Hydroxyacyl-[acyl-carrier protein] <=> trans-2,3-Dehydroacyl-[acyl-carrier protein]. (3R)-3-Hydroxyacyl-[acyl-carrier protein] <=> trans-2,3-Dehydroacyl-[acyl-carrier protein] + H2O (R10208, EC 4.2.1.59). Catalysed by 3-hydroxyacyl-[acyl-carrier-protein] dehydratase: fabZ.
* trans-2,3-Dehydroacyl-[acyl-carrier protein] <=> Acyl-[acyl-carrier protein]. Acyl-[acyl-carrier protein] + NAD+ <=> trans-2,3-Dehydroacyl-[acyl-carrier protein] + NADH + H+ (R01403, EC 1.3.1.9). Catalysed by enoyl-[acyl-carrier protein] reductase I: fabI.
* trans-2,3-Dehydroacyl-[acyl-carrier protein] <=> Acyl-[acyl-carrier protein]. Acyl-[acyl-carrier protein] + NADP+ <=> trans-2,3-Dehydroacyl-[acyl-carrier protein] + NADPH + H+ (R01404, EC 1.3.1.10). Catalysed by enoyl-[acyl-carrier protein] reductase I: fabI.
* Hexadecanoyl-[acp] + Malonyl-[acyl-carrier protein] => 3-Oxostearoyl-[acp]. Hexadecanoyl-[acp] + Malonyl-[acyl-carrier protein] <=> 3-Oxostearoyl-[acp] + Acyl-carrier protein + CO2 (R07762, EC 2.3.1.179). Catalysed by 3-oxoacyl-[acyl-carrier-protein] synthase II: fabF.
* 3-Oxostearoyl-[acp] <=> (3R)-3-Hydroxyoctadecanoyl-[acyl-carrier protein]. 3-Oxostearoyl-[acp] + NADPH + H+ <=> (3R)-3-Hydroxyoctadecanoyl-[acyl-carrier protein] + NADP+ (R07763, EC 1.1.1.100). Catalysed by 3-oxoacyl-[acyl-carrier protein] reductase: H8F24_03930.
* (3R)-3-Hydroxyoctadecanoyl-[acyl-carrier protein] <=> (2E)-Octadecenoyl-[acp]. (3R)-3-Hydroxyoctadecanoyl-[acyl-carrier protein] <=> (2E)-Octadecenoyl-[acp] + H2O (R07764, EC 2.3.1.-, 4.2.1.-). Catalysed by 3-hydroxyacyl-[acyl-carrier-protein] dehydratase: fabZ.
* (2E)-Octadecenoyl-[acp] <=> Octadecanoyl-[acyl-carrier protein]. (2E)-Octadecenoyl-[acp] + NADH + H+ <=> Octadecanoyl-[acyl-carrier protein] + NAD+ (R07765, EC 1.3.1.9). Catalysed by enoyl-[acyl-carrier protein] reductase I: fabI.

Modules complete in this genome:
* Fatty acid biosynthesis, elongation (M00083)
